Pathway: Carotenoid biosynthesis - Actinoalloteichus sp. AHMU CJ021
KEGG pathway acta00906
Organism: Actinoalloteichus sp. AHMU CJ021 (Prokaryotes > Bacteria > Actinomycetota > Actinoalloteichus)
Projected from a reference pathway through KEGG orthologs, so not all of it need apply to this organism.
Only part of this genome's gene assignments is listed here.
Class: Metabolism > Metabolism of terpenoids and polyketides

Zeaxanthin biosynthesis, lycopene => beta-carotene => zeaxanthin (module M01045, partly present):
(1) Lycopene <=> gamma-Carotene (R05341, EC 5.5.1.19). Catalysed by lycopene beta-cyclase: C1701_22345.
(2) gamma-Carotene <=> beta-Carotene (R03824, EC 5.5.1.19). Catalysed by lycopene beta-cyclase: C1701_22345.
(3) beta-Carotene => beta-Cryptoxanthin. Reaction R07558.
(4) beta-Cryptoxanthin => Zeaxanthin. Reaction R07559.

Further reactions:
  Geranylgeranyl diphosphate => Prephytoene diphosphate. 2 Geranylgeranyl diphosphate <=> Diphosphate + Prephytoene diphosphate (R02065, EC 2.5.1.32). Catalysed by 15-cis-phytoene synthase: C1701_18160, C1701_24095.
  Prephytoene diphosphate => 15-cis-Phytoene. Prephytoene diphosphate <=> Diphosphate + 15-cis-Phytoene (R04218, EC 2.5.1.32). Catalysed by 15-cis-phytoene synthase: C1701_18160, C1701_24095.
  delta-Carotene <=> alpha-Carotene (R06962, EC 5.5.1.19). Catalysed by lycopene beta-cyclase: C1701_22345.
  Prephytoene diphosphate => 15-cis-Phytoene. Prephytoene diphosphate <=> all-trans-Phytoene + Diphosphate (R07270, EC 2.5.1.32). Catalysed by 15-cis-phytoene synthase: C1701_18160, C1701_24095.
  all-trans-Neurosporene <=> beta-Zeacarotene (R04801, EC 5.5.1.19). Catalysed by lycopene beta-cyclase: C1701_22345.
  beta-Zeacarotene <=> 7,8-Dihydro-beta-carotene (R07856, EC 5.5.1.19). Catalysed by lycopene beta-cyclase: C1701_22345.
